Organism: Mus musculus
Category: Metabolic
Propagated by homology from PW040953

Description
A triglyceride (TG, triacylglycerol, TAG, or triacylglyceride) is an ester derived from glycerol and three fatty acids. Triglycerides are the main constituents of body fat in humans and other animals, as well as vegetable fat. They are also present in the blood to enable the bidirectional transference of adipose fat and blood glucose from the liver, and are a major component of human skin oils. (Wikipedia) De novo biosynthesis of triglycerides is also known as the phosphatidic acid pathway, and it is mainly associated with the liver and adipose tissue. All membrane-localized enzymes are coloured dark green in the image. First, dihydroxyacetone phosphate (or glycerone phosphate) from glycolysis is used by the cytosolic enzyme glycerol-3-phosphate dehydrogenase [NAD(+)] to synthesize sn-glycerol 3-phosphate. Second, the mitochondrial outer membrane enzyme glycerol-3-phosphate acyltransferase esterifies an acyl-group to the sn-1 position of sn-glycerol 3-phosphate to form 1-acyl-sn-glycerol 3-phosphate (lysophosphatidic acid or LPA). The next three steps are localized to the endoplasmic reticulum membrane. The enzyme 1-acyl-sn-glycerol-3-phosphate acyltransferase converts LPA into phosphatidic acid (1,2-diacyl-sn-glycerol 3-phosphate) by esterifying an acyl-group to the sn-2 position of the glycerol backbone. Next, magnesium-dependent phosphatidate phosphatase catalyzes the conversion of phosphatidic acid into diacylglycerol. Last, the enzyme diacylglycerol O-acyltransferase synthesizes triacylglycerol from diacylglycerol and a fatty acyl-CoA.

Proteins
Glycerol-3-phosphate dehydrogenase [NAD(+)], cytoplasmic (Gpd1, P13707)

Metabolites
Coenzyme A; DG(i-20:0/18:0/0:0); Dihydroxyacetone phosphate; Eicosanoyl-CoA; Glycerol 3-phosphate; Hydrogen Ion; Isoeicosanoyl-CoA; LysoPA(i-20:0/0:0); NAD; NADH; PA(i-20:0/18:0); Phosphate; Stearoyl-CoA; TG(i-20:0/18:0/20:0); Water

Reactions among these elements
1. Dihydroxyacetone phosphate + NADH => Glycerol 3-phosphate + NAD; enzyme: Glycerol-3-phosphate dehydrogenase [NAD(+)], cytoplasmic (Gpd1)
2. Isoeicosanoyl-CoA + Glycerol 3-phosphate => Coenzyme A + LysoPA(i-20:0/0:0); enzyme: Glycerol-3-phosphate acyltransferase (Gpam)
3. LysoPA(i-20:0/0:0) + Stearoyl-CoA => Coenzyme A + PA(i-20:0/18:0); enzyme: 1-Acyl-sn-glycerol-3-phosphate acyltransferase (Agpat2)
4. PA(i-20:0/18:0) + Water => DG(i-20:0/18:0/0:0) + Phosphate; enzyme: Phosphatidate phosphatase (Lpin1)
5. DG(i-20:0/18:0/0:0) + Eicosanoyl-CoA => TG(i-20:0/18:0/20:0) + Coenzyme A; enzyme: Diacylglycerol O-acyltransferase

Pathway: De Novo Triacylglycerol Biosynthesis TG(i-20:0/18:0/20:0) (PW149244)